Pathway: Nucleotide metabolism - Tunturiibacter psychrotolerans
KEGG pathway tpsc01232
Organism: Tunturiibacter psychrotolerans (Prokaryotes > Bacteria > Acidobacteriota > Tunturiibacter)
Genes are placed on KEGG's reference pathway by orthology. The organism may not use every step.
Only part of this genome's gene assignments is listed here.
Class: Pathway map

[Guanine ribonucleotide biosynthesis, IMP => GDP,GTP (module M00050, complete in this genome)]
(1) IMP => Xanthosine 5'-phosphate. IMP + NAD+ + H2O <=> Xanthosine 5'-phosphate + NADH + H+ (R01130, EC 1.1.1.205). Catalysed by IMP dehydrogenase: guaB (RBB77_08130).
(2) Xanthosine 5'-phosphate => GMP. ATP + Xanthosine 5'-phosphate + Ammonia <=> AMP + Diphosphate + GMP (R01230, EC 6.3.5.2). Catalysed by GMP synthase (glutamine-hydrolysing): guaA (RBB77_07110). Alternatively: ATP + Xanthosine 5'-phosphate + L-Glutamine + H2O <=> AMP + Diphosphate + GMP + L-Glutamate (R01231, EC 6.3.5.2). Catalysed by GMP synthase (glutamine-hydrolysing): guaA.
(3) GMP <=> GDP. ATP + GMP <=> ADP + GDP (R00332, EC 2.7.4.8). Catalysed by guanylate kinase: gmk (RBB77_19745).
(4) GDP <=> GTP. ATP + GDP <=> ADP + GTP (R00330, EC 2.7.4.6). Catalysed by nucleoside-diphosphate kinase: ndk (RBB77_06965).

[Adenine ribonucleotide biosynthesis, IMP => ADP,ATP (module M00049, complete in this genome)]
(1) IMP => N6-(1,2-Dicarboxyethyl)-AMP. Reaction R01135.
(2) N6-(1,2-Dicarboxyethyl)-AMP => AMP. N6-(1,2-Dicarboxyethyl)-AMP <=> Fumarate + AMP (R01083, EC 4.3.2.2). Catalysed by adenylosuccinate lyase: purB (RBB77_16860).
(3) AMP <=> ADP. Reaction R00127 or R00333.
(4) ADP <=> ATP. ATP + NDP <=> ADP + Nucleoside triphosphate (R00331, EC 2.7.4.6). Catalysed by nucleoside-diphosphate kinase: ndk.

[Deoxyribonucleotide biosynthesis, ADP/GDP/CDP/UDP => dATP/dGTP/dCTP/dUTP (module M00053, partly present)]
(1) ADP => dADP. Reaction R02017.
(2) dADP <=> dATP. ATP + dADP <=> ADP + dATP (R01137, EC 2.7.4.6). Catalysed by nucleoside-diphosphate kinase: ndk.
(3) New starting compound: GDP => dGDP. Reaction R02019.
(4) dGDP <=> dGTP. ATP + dGDP <=> ADP + dGTP (R01857, EC 2.7.4.6). Catalysed by nucleoside-diphosphate kinase: ndk.
(5) New starting compound: CDP => dCDP. Reaction R02024.
(6) dCDP <=> dCTP. ATP + dCDP <=> ADP + dCTP (R02326, EC 2.7.4.6). Catalysed by nucleoside-diphosphate kinase: ndk.
(7) New starting compound: UDP <=> dUDP. Reaction R02018.
(8) dUDP <=> dUTP. ATP + dUDP <=> ADP + dUTP (R02331, EC 2.7.4.6). Catalysed by nucleoside-diphosphate kinase: ndk.

[Pyrimidine deoxyribonucleotide biosynthesis, UDP => dTTP (module M00938, partly present)]
(1) UDP <=> dUDP. Reaction R02018.
(2) dUDP <=> dUTP. Reaction R02331 (ndk), as in step 8 of module M00053.
(3) dUTP => dUMP. dUTP + H2O <=> dUMP + Diphosphate (R02100, EC 3.6.1.23). Catalysed by dUTP diphosphatase: dut (RBB77_00695).
(4) dUMP => dTMP. Reaction R02101 or R06613.
(5) dTMP => dTDP. ATP + dTMP <=> ADP + dTDP (R02094, EC 2.7.4.9). Catalysed by dTMP kinase: tmk (RBB77_15275).
(6) dTDP <=> dTTP. ATP + dTDP <=> ADP + dTTP (R02093, EC 2.7.4.6). Catalysed by nucleoside-diphosphate kinase: ndk.

[Pyrimidine ribonucleotide biosynthesis, UMP => UDP/UTP,CDP/CTP (module M00052, partly present)]
(1) UMP <=> UDP. ATP + UMP <=> ADP + UDP (R00158, EC 2.7.4.22). Catalysed by uridylate kinase: pyrH (RBB77_22205).
(2) UDP <=> UTP. ATP + UDP <=> ADP + UTP (R00156, EC 2.7.4.6). Catalysed by nucleoside-diphosphate kinase: ndk.
(3) UTP => CTP. Reaction R00571 or R00573.
(4) CTP <=> CDP. ATP + CDP <=> ADP + CTP (R00570, EC 2.7.4.6). Catalysed by nucleoside-diphosphate kinase: ndk.

[Further reactions]
- Adenosine => Inosine. Adenosine + H2O <=> Inosine + Ammonia (R01560, EC 3.5.4.4). Catalysed by purine-nucleoside/S-methyl-5'-thioadenosine phosphorylase / adenosine deaminase: pgeF (RBB77_08925).
- Inosine <=> Hypoxanthine. Inosine + Orthophosphate <=> Hypoxanthine + alpha-D-Ribose 1-phosphate (R01863, EC 2.4.2.1). Catalysed by purine-nucleoside/S-methyl-5'-thioadenosine phosphorylase / adenosine deaminase: pgeF.
- Hypoxanthine => Xanthine. Hypoxanthine + NAD+ + H2O <=> Xanthine + NADH + H+ (R01768, EC 1.17.1.4). Catalysed by xanthine dehydrogenase YagR molybdenum-binding subunit: RBB77_00350, RBB77_14305; xanthine dehydrogenase YagS FAD-binding subunit: RBB77_18050; xanthine dehydrogenase YagT iron-sulfur-binding subunit: RBB77_00340, RBB77_14295.
- Guanosine <=> Guanine. Guanosine + Orthophosphate <=> Guanine + alpha-D-Ribose 1-phosphate (R02147, EC 2.4.2.1). Catalysed by purine-nucleoside/S-methyl-5'-thioadenosine phosphorylase / adenosine deaminase: pgeF.
- Adenine <=> AMP. AMP + Diphosphate <=> Adenine + 5-Phospho-alpha-D-ribose 1-diphosphate (R00190, EC 2.4.2.7). Catalysed by adenine phosphoribosyltransferase: RBB77_07345.
- Hypoxanthine => IMP. IMP + Diphosphate <=> Hypoxanthine + 5-Phospho-alpha-D-ribose 1-diphosphate (R01132, EC 2.4.2.8). Catalysed by hypoxanthine phosphoribosyltransferase: hpt (RBB77_12170).
- dGTP => Deoxyguanosine. dGTP + H2O <=> Deoxyguanosine + Triphosphate (R01856, EC 3.1.5.1). Catalysed by dGTPase: dgt (RBB77_15700).
- Guanine => GMP. GMP + Diphosphate <=> Guanine + 5-Phospho-alpha-D-ribose 1-diphosphate (R01229, EC 2.4.2.8). Catalysed by hypoxanthine phosphoribosyltransferase: hpt.
- dGMP <=> dGDP. ATP + dGMP <=> ADP + dGDP (R02090, EC 2.7.4.8). Catalysed by guanylate kinase: gmk.
- Uracil => UMP. UMP + Diphosphate <=> Uracil + 5-Phospho-alpha-D-ribose 1-diphosphate (R00966, EC 2.4.2.9). Catalysed by pyrimidine operon attenuation protein / uracil phosphoribosyltransferase: pyrR (RBB77_04670).
- Uridine <=> Uracil. Uridine + Orthophosphate <=> Uracil + alpha-D-Ribose 1-phosphate (R01876, EC 2.4.2.2). Catalysed by pyrimidine-nucleoside phosphorylase: RBB77_15505.
- CMP <=> CDP. ATP + CMP <=> ADP + CDP (R00512, EC 2.7.4.25). Catalysed by CMP/dCMP kinase: cmk (RBB77_19045).
- Cytidine => Uridine. Cytidine + H2O <=> Uridine + Ammonia (R01878, EC 3.5.4.5). Catalysed by cytidine deaminase: cdd (RBB77_15500).
- Cytidine <=> Cytosine. Cytidine + Orthophosphate <=> Cytosine + alpha-D-Ribose 1-phosphate (R02296, EC 2.4.2.2). Catalysed by pyrimidine-nucleoside phosphorylase: RBB77_15505.
- dUMP => dUDP. ATP + dUMP <=> ADP + dUDP (R02098, EC 2.7.4.9). Catalysed by dTMP kinase: tmk.
- dCMP <=> dCDP. ATP + dCMP <=> ADP + dCDP (R01665, EC 2.7.4.25). Catalysed by CMP/dCMP kinase: cmk.
- Deoxycytidine => Deoxyuridine. Deoxycytidine + H2O <=> Deoxyuridine + Ammonia (R02485, EC 3.5.4.5). Catalysed by cytidine deaminase: cdd.
- dCTP => dUTP. dCTP + H2O <=> dUTP + Ammonia (R02325, EC 3.5.4.13). Catalysed by dCTP deaminase: dcd (RBB77_19695).
- Thymidine <=> Thymine. Thymidine + Orthophosphate <=> Thymine + 2-Deoxy-D-ribose 1-phosphate (R01570, EC 2.4.2.2). Catalysed by pyrimidine-nucleoside phosphorylase: RBB77_15505.
- dTTP => dTMP. dTTP + H2O <=> dTMP + Diphosphate (R11323, EC 3.6.1.9). Catalysed by nucleoside triphosphate diphosphatase: mazG (RBB77_16190).
- Adenosine <=> Adenine. Adenosine + Orthophosphate <=> Adenine + alpha-D-Ribose 1-phosphate (R01561, EC 2.4.2.1). Catalysed by purine-nucleoside/S-methyl-5'-thioadenosine phosphorylase / adenosine deaminase: pgeF.
- Xanthine => Xanthosine 5'-phosphate. Xanthosine 5'-phosphate + Diphosphate <=> Xanthine + 5-Phospho-alpha-D-ribose 1-diphosphate (R02142, EC 2.4.2.8). Catalysed by hypoxanthine phosphoribosyltransferase: hpt.
- ATP => AMP. ATP + H2O <=> AMP + Diphosphate (R00087, EC 3.6.1.9). Catalysed by nucleoside triphosphate diphosphatase: mazG.
- GTP => GMP. GTP + H2O <=> GMP + Diphosphate (R00426, EC 3.6.1.9). Catalysed by nucleoside triphosphate diphosphatase: mazG.
- UTP => UMP. UTP + H2O <=> UMP + Diphosphate (R00662, EC 3.6.1.9). Catalysed by nucleoside triphosphate diphosphatase: mazG.
- CTP => CMP. CTP + H2O <=> CMP + Diphosphate (R00515, EC 3.6.1.9). Catalysed by nucleoside triphosphate diphosphatase: mazG.
- dIDP <=> dITP. ATP + dIDP <=> ADP + dITP (R03530, EC 2.7.4.6). Catalysed by nucleoside-diphosphate kinase: ndk.
- IDP <=> ITP. ATP + IDP <=> ADP + ITP (R00722, EC 2.7.4.6). Catalysed by nucleoside-diphosphate kinase: ndk.

[Modules complete in this genome]
- Adenine ribonucleotide biosynthesis, IMP => ADP,ATP (M00049)
- Guanine ribonucleotide biosynthesis, IMP => GDP,GTP (M00050)
